One subsystem of CAG-269_sp904419495 (ParkinsonLab/Chicken_microbiome), a genome-scale metabolic model of an organism or community that the file does not name: 53 reactions and 8 genes.

1. Dodecanoyl-[acyl-carrier protein]:malonyl-CoA C-acyltransferase(decarboxylating, oxoacyl- and enoyl-reducing), EC 1.3.1.9
   H+ + NADH + (2E)-Dodecenoyl-[acp] => NAD + Dodecanoyl-ACP  (cytosol)
   Genes: k141_111_971_2344 or k141_460_4377_2974 or k141_516_10583_11326 or k141_761_5952_6725

2. dodecanoyl-[acyl-carrier-protein]:malonyl-[acyl-carrier-protein] C-acyltransferase (decarboxylating), EC 2.3.1.179, 2.3.1.41
   H+ + Dodecanoyl-ACP + Malonyl-acyl-carrierprotein- => CO2 + 3-oxotetradecanoyl-acp + ACP  (cytosol)
   Genes: k141_111_971_2344 or k141_460_4377_2974 or k141_516_10583_11326 or k141_516_11448_12674 or k141_516_8510_9448

3. Dodecanoyl-[acyl-carrier-protein] hydrolase, EC 3.1.2.21
   H2O + Dodecanoyl-ACP => H+ + ACP + ddca  (cytosol)
   Genes: k141_171_3402_1183

4. (3R)-3-Hydroxybutanoyl-[acyl-carrier-protein] hydro-lyase, EC 4.2.1.59, 4.2.1.58, 4.2.1.60, 4.2.1.61
   (R)-3-Hydroxybutanoyl-[acyl-carrier protein] => H2O + But-2-enoyl-[acyl-carrier protein]  (cytosol)

5. Butyryl-[acyl-carrier protein]:malonyl-CoA C-acyltransferase(decarboxylating, oxoacyl- and enoyl-reducing), EC 1.3.1.9
   H+ + NADH + But-2-enoyl-[acyl-carrier protein] => NAD + Butyryl-ACP  (cytosol)
   Genes: k141_111_971_2344 or k141_460_4377_2974 or k141_516_10583_11326 or k141_761_5952_6725

6. butyryl-[acyl-carrier protein]:malonyl-[acyl-carrier-protein] C-acyltransferase (decarboxylating), EC 2.3.1.179, 2.3.1.41
   H+ + Butyryl-ACP + Malonyl-acyl-carrierprotein- => CO2 + 3-Oxohexanoyl-[acp] + ACP  (cytosol)
   Genes: k141_111_971_2344 or k141_460_4377_2974 or k141_516_10583_11326 or k141_516_11448_12674 or k141_516_8510_9448

7. Butyryl-[acyl-carrier protein]:malonyl-CoA C-acyltransferase(decarboxylating, oxoacyl- and enoyl-reducing and thioester-hydrolysing), EC 1.3.1.39, 1.3.1.10
   H+ + NADPH + But-2-enoyl-[acyl-carrier protein] => NADP + Butyryl-ACP  (cytosol)
   Genes: k141_761_5955_6710

8. 3-hydroxyacyl-[acyl-carrier-protein] dehydratase (n-C4:0), EC 4.2.1.59, 4.2.1.58, 4.2.1.60, 4.2.1.61
   (R)-3-Hydroxyacyl-[acyl-carrier protein] <=> H2O + But-2-enoyl-[acyl-carrier protein]  (cytosol)

9. (3R)-3-Hydroxybutanoyl-[acyl-carrier-protein] hydro-lyase, EC 2.3.1.85, 2.3.1.86
   D-3-Hydroxyhexanoyl-[acp] <=> H2O + (2E)-Hexenoyl-[acp]  (cytosol)
   Genes: k141_111_971_2344 or k141_460_4377_2974 or k141_516_10583_11326

10. Hexanoyl-[acyl-carrier protein]:malonyl-CoA C-acyltransferase(decarboxylating, oxoacyl- and enoyl-reducing), EC 1.3.1.9
   H+ + NADH + (2E)-Hexenoyl-[acp] => NAD + Hexanoyl-ACP  (cytosol)
   Genes: k141_111_971_2344 or k141_460_4377_2974 or k141_516_10583_11326 or k141_761_5952_6725

11. hexanoyl-[acyl-carrier protein]:malonyl-[acyl-carrier-protein] C-acyltransferase (decarboxylating), EC 2.3.1.179, 2.3.1.41
   H+ + Hexanoyl-ACP + Malonyl-acyl-carrierprotein- => CO2 + 3-oxooctanoyl-acp + ACP  (cytosol)
   Genes: k141_111_971_2344 or k141_460_4377_2974 or k141_516_10583_11326 or k141_516_11448_12674 or k141_516_8510_9448

12. Hexanoyl-[acyl-carrier protein]:oxoacyl- and enoyl-reducing and thioester-hydrolysing), EC 1.3.1.39, 1.3.1.10
   H+ + NADPH + (2E)-Hexenoyl-[acp] => NADP + Hexanoyl-ACP  (cytosol)
   Genes: k141_516_10583_11326 or k141_761_5955_6710

13. (3R)-3-Hydroxypalmitoyl-[acyl-carrier-protein] hydro-lyase, EC 2.3.1.85, 2.3.1.86
   R-3-hydroxypalmitoyl-acyl-carrierprotein- <=> H2O + (2E)-Hexadecenoyl-[acp]  (cytosol)
   Genes: k141_111_971_2344 or k141_460_4377_2974 or k141_516_10583_11326

14. Hexadecanoyl-[acyl-carrier protein]:malonyl-CoA C-acyltransferase(decarboxylating, oxoacyl- and enoyl-reducing), EC 1.3.1.9
   H+ + NADH + (2E)-Hexadecenoyl-[acp] => NAD + hexadecanoyl-acp  (cytosol)
   Genes: k141_111_971_2344 or k141_460_4377_2974 or k141_516_10583_11326 or k141_761_5952_6725

15. Hexadecanoyl-[acyl-carrier protein:malonyl-CoA C-acyltransferase(decarboxylating, oxoacyl- and enoyl-reducing and thioester-hydrolysing), EC 1.3.1.39, 1.3.1.10
   H+ + NADPH + (2E)-Hexadecenoyl-[acp] => NADP + hexadecanoyl-acp  (cytosol)
   Genes: k141_516_10583_11326 or k141_761_5955_6710

16. trans hexadecenoyl-[acp] reductase, EC 1.3.1.9
   H+ + NADH + (2E)-Hexadecenoyl-[acp] => NAD + Palmitoyl-ACP  (cytosol)
   Genes: k141_761_5952_6725

17. trans hexadecenoyl-[acp] reductase (NADPH, B-specific), EC 1.3.1.39, 1.3.1.10
   H+ + NADPH + (2E)-Hexadecenoyl-[acp] <=> NADP + Palmitoyl-ACP  (cytosol)
   Genes: k141_761_5955_6710

18. (3R)-3-Hydroxybutanoyl-[acyl-carrier-protein] hydro-lyase, EC 2.3.1.85, 2.3.1.86
   (R)-3-Hydroxydecanoyl-[acyl-carrier protein] <=> H2O + (2E)-Decenoyl-[acp]  (cytosol)
   Genes: k141_111_971_2344 or k141_460_4377_2974 or k141_516_10583_11326

19. Decanoyl-[acyl-carrier protein]:malonyl-CoA C-acyltransferase(decarboxylating, oxoacyl- and enoyl-reducing), EC 1.3.1.9
   H+ + NADH + (2E)-Decenoyl-[acp] => NAD + Decanoyl-ACP  (cytosol)
   Genes: k141_111_971_2344 or k141_460_4377_2974 or k141_516_10583_11326 or k141_761_5952_6725

20. Decanoyl-[acyl-carrier protein]:malonyl-[acyl-carrier-protein] C-acyltransferase (decarboxylating), EC 2.3.1.179, 2.3.1.41
   H+ + Decanoyl-ACP + Malonyl-acyl-carrierprotein- => CO2 + 3-oxododecanoyl-acp + ACP  (cytosol)
   Genes: k141_111_971_2344 or k141_460_4377_2974 or k141_516_10583_11326 or k141_516_11448_12674 or k141_516_8510_9448

21. fatty-acyl-ACP hydrolase, EC 3.1.2.14
   H2O + Decanoyl-ACP => H+ + ACP + Decanoate  (cytosol)

22. Decanoyl-[acyl-carrier protein]:malonyl-CoA C-acyltransferase(decarboxylating, oxoacyl- and enoyl-reducing and thioester-hydrolysing), EC 1.3.1.39, 1.3.1.10
   H+ + NADPH + (2E)-Decenoyl-[acp] => NADP + Decanoyl-ACP  (cytosol)
   Genes: k141_516_10583_11326 or k141_761_5955_6710

23. (3R)-3-Hydroxybutanoyl-[acyl-carrier-protein] hydro-lyase, EC 2.3.1.85, 2.3.1.86
   (R)-3-Hydroxyoctanoyl-[acyl-carrier protein] => H2O + (2E)-Octenoyl-[acp]  (cytosol)
   Genes: k141_111_971_2344 or k141_460_4377_2974 or k141_516_10583_11326

24. Octanoyl-[acyl-carrier protein]:malonyl-CoA C-acyltransferase(decarboxylating, oxoacyl- and enoyl-reducing), EC 1.3.1.9
   H+ + NADH + (2E)-Octenoyl-[acp] => NAD + Octanoyl-ACP  (cytosol)
   Genes: k141_111_971_2344 or k141_460_4377_2974 or k141_516_10583_11326 or k141_761_5952_6725

25. Octanoyl-[acyl-carrier protein]:malonyl-[acyl-carrier-protein] C-acyltransferase (decarboxylating), EC 2.3.1.179, 2.3.1.41
   H+ + Octanoyl-ACP + Malonyl-acyl-carrierprotein- => CO2 + 3-oxodecanoyl-acp + ACP  (cytosol)
   Genes: k141_111_971_2344 or k141_460_4377_2974 or k141_516_10583_11326 or k141_516_11448_12674 or k141_516_8510_9448

26. fatty-acyl-ACP hydrolase, EC 3.1.2.14
   H2O + Octanoyl-ACP => H+ + ACP + octanoate  (cytosol)

27. Octanoyl-[acyl-carrier protein]:malonyl-CoA C-acyltransferase(decarboxylating, oxoacyl- and enoyl-reducing and thioester-hydrolysing), EC 1.3.1.39, 1.3.1.10
   H+ + NADPH + (2E)-Octenoyl-[acp] => NADP + Octanoyl-ACP  (cytosol)
   Genes: k141_516_10583_11326 or k141_761_5955_6710

28. (3R)-3-Hydroxypalmitoyl-[acyl-carrier-protein] hydro-lyase, EC 2.3.1.85, 2.3.1.86
   HMA <=> H2O + (2E)-Tetradecenoyl-[acp]  (cytosol)
   Genes: k141_111_971_2344 or k141_460_4377_2974 or k141_516_10583_11326

29. Tetradecanoyl-[acyl-carrier protein]:malonyl-CoA C-acyltransferase(decarboxylating, oxoacyl- and enoyl-reducing), EC 1.3.1.9
   H+ + NADH + (2E)-Tetradecenoyl-[acp] => NAD + Myristoyl-ACP  (cytosol)
   Genes: k141_111_971_2344 or k141_460_4377_2974 or k141_516_10583_11326 or k141_761_5952_6725

30. Tetradecanoyl-[acyl-carrier protein]:malonyl-[acyl-carrier-protein] C-acyltransferase (decarboxylating), EC 2.3.1.179, 2.3.1.41
   H+ + Myristoyl-ACP + Malonyl-acyl-carrierprotein- => CO2 + 3-oxohexadecanoyl-acp + ACP  (cytosol)
   Genes: k141_111_971_2344 or k141_460_4377_2974 or k141_516_10583_11326 or k141_516_11448_12674 or k141_516_8510_9448

31. fatty-acyl-ACP hydrolase, EC 3.1.2.14
   H2O + Myristoyl-ACP => H+ + ACP + Myristic acid  (cytosol)

32. Tetradecanoyl-[acyl-carrier protein]:malonyl-CoA C-acyltransferase(decarboxylating, oxoacyl- and enoyl-reducing and thioester-hydrolysing), EC 1.3.1.39, 1.3.1.10
   H+ + NADPH + (2E)-Tetradecenoyl-[acp] => NADP + Myristoyl-ACP  (cytosol)
   Genes: k141_516_10583_11326 or k141_761_5955_6710

33. Acyl-[acyl-carrier-protein]:malonyl-[acyl-carrier-protein] C-acyltransferase (decarboxylating), EC 2.3.1.179, 2.3.1.41
   H+ + Malonyl-acyl-carrierprotein- + Acetyl-ACP => CO2 + Acetoacetyl-ACP + ACP  (cytosol)
   Genes: k141_111_971_2344 or k141_460_4377_2974 or k141_516_10583_11326 or k141_516_11448_12674 or k141_516_8510_9448

34. Dodecanoyl-[acyl-carrier protein]: malonyl-CoA C-acyltransferase(decarboxylating, oxoacyl- and enoyl-reducing and thioester-hydrolysing), EC 1.3.1.39, 1.3.1.10
   H+ + NADPH + (2E)-Dodecenoyl-[acp] => NADP + Dodecanoyl-ACP  (cytosol)
   Genes: k141_516_10583_11326 or k141_761_5955_6710

35. acyl-[acyl-carrier-protein]:NAD+ oxidoreductase, EC 1.3.1.9
   H+ + NADH + trans-2,3-Dehydroacyl-[acyl-carrier protein] => NAD + Acyl-[acyl-carrier protein]  (cytosol)
   Genes: k141_761_5952_6725

36. Acyl-[acyl-carrier protein]:NADP+ oxidoreductase (A-specific), EC 1.3.1.39, 1.3.1.10
   H+ + NADPH + trans-2,3-Dehydroacyl-[acyl-carrier protein] => NADP + Acyl-[acyl-carrier protein]  (cytosol)
   Genes: k141_761_5955_6710

37. (3R)-3-Hydroxypalmitoyl-[acyl-carrier protein] hydro-lyase, EC 4.2.1.59, 4.2.1.58, 4.2.1.60, 4.2.1.61
   R-3-hydroxypalmitoyl-acyl-carrierprotein- <=> H2O + 2-Hexadecenoyl-[acyl-carrier protein]  (cytosol)

38. rxn07579, EC 1.3.1.9
   H+ + NADH + (2E)-Octadecenoyl-[acp] => NAD + Stearoyl-[acyl-carrier protein]  (cytosol)
   Genes: k141_761_5952_6725

39. RXN-9548, EC 3.1.2.14
   H2O + Stearoyl-[acyl-carrier protein] => H+ + ACP + ocdca  (cytosol)

40. 3-hydroxyacyl-[acyl-carrier-protein] dehydratase (n-C12:1), EC 4.2.1.59, 4.2.1.58, 4.2.1.60, 4.2.1.61
   (R)-3-hydroxy-cis-dodec-5-enoyl-[acyl-carrier protein] => H2O + trans-3-cis-5-dodecenoyl-[acyl-carrier protein]  (cytosol)

41. enoyl-[acyl-carrier-protein] reductase (NADH) (n-C12:1), EC 1.3.1.9
   H+ + NADH + trans-3-cis-5-dodecenoyl-[acyl-carrier protein] <=> NAD + cis-dodec-5-enoyl-[acyl-carrier protein]  (cytosol)
   Genes: k141_761_5952_6725

42. enoyl-[acyl-carrier-protein] reductase (NADPH) (n-C12:1), EC 1.3.1.39, 1.3.1.10
   H+ + NADPH + trans-3-cis-5-dodecenoyl-[acyl-carrier protein] <=> NADP + cis-dodec-5-enoyl-[acyl-carrier protein]  (cytosol)
   Genes: k141_761_5955_6710

43. 3-hydroxyacyl-[acyl-carrier-protein] dehydratase (n-C14:1), EC 4.2.1.59, 4.2.1.58, 4.2.1.60, 4.2.1.61
   (R)-3-hydroxy-cis-myristol-7-eoyl-[acyl-carrier protein] => H2O + trans-3-cis-7-myristoleoyl-[acyl-carrier protein]  (cytosol)

44. enoyl-[acyl-carrier-protein] reductase (NADH) (n-C14:1), EC 1.3.1.9
   H+ + NADH + trans-3-cis-7-myristoleoyl-[acyl-carrier protein] <=> NAD + Tetradecenoyl-ACP  (cytosol)
   Genes: k141_761_5952_6725

45. enoyl-[acyl-carrier-protein] reductase (NADPH) (n-C14:1), EC 1.3.1.39, 1.3.1.10
   H+ + NADPH + trans-3-cis-7-myristoleoyl-[acyl-carrier protein] <=> NADP + Tetradecenoyl-ACP  (cytosol)
   Genes: k141_761_5955_6710

46. 3-hydroxyacyl-[acyl-carrier-protein] dehydratase (n-C16:1), EC 4.2.1.59, 4.2.1.58, 4.2.1.60, 4.2.1.61
   (R)-3-hydroxy-cis-palm-9-eoyl-[acyl-carrier protein] => H2O + trans-3-cis-9-palmitoleoyl-[acyl-carrier protein]  (cytosol)

47. enoyl-[acyl-carrier-protein] reductase (NADH) (n-C16:1), EC 1.3.1.9
   H+ + NADH + trans-3-cis-9-palmitoleoyl-[acyl-carrier protein] <=> NAD + Hexadecenoyl-ACP  (cytosol)
   Genes: k141_761_5952_6725

48. enoyl-[acyl-carrier-protein] reductase (NADPH) (n-C16:1), EC 1.3.1.39, 1.3.1.10
   H+ + NADPH + trans-3-cis-9-palmitoleoyl-[acyl-carrier protein] <=> NADP + Hexadecenoyl-ACP  (cytosol)
   Genes: k141_761_5955_6710

49. 3-hydroxyacyl-[acyl-carrier-protein] dehydratase (n-C18:0), EC 4.2.1.59, 4.2.1.58, 4.2.1.60, 4.2.1.61
   R-3-Hydroxyoctadecanoyl-acyl-carrierprotein- => H2O + trans-octadec-2-enoyl-[acyl-carrier protein]  (cytosol)

50. 3-hydroxyacyl-[acyl-carrier-protein] dehydratase (n-C18:1), EC 4.2.1.59, 4.2.1.58, 4.2.1.60, 4.2.1.61
   (R)-3-hydroxy-cis-vacc-11-enoyl-[acyl-carrier protein] => H2O + trans-3-cis-11-vacceoyl-[acyl-carrier protein]  (cytosol)

51. enoyl-[acyl-carrier-protein] reductase (NADH) (n-C18:1), EC 1.3.1.9
   H+ + NADH + trans-3-cis-11-vacceoyl-[acyl-carrier protein] <=> NAD + Octadecenoyl-ACP  (cytosol)
   Genes: k141_761_5952_6725

52. enoyl-[acyl-carrier-protein] reductase (NADPH) (n-C18:1), EC 1.3.1.39, 1.3.1.10
   H+ + NADPH + trans-3-cis-11-vacceoyl-[acyl-carrier protein] <=> NADP + Octadecenoyl-ACP  (cytosol)
   Genes: k141_761_5955_6710

53. fatty-acyl-ACP hydrolase, EC 3.1.2.14
   H2O + Octadecanoyl-ACP => H+ + ACP + ocdca  (cytosol)

Genes: k141_111_971_2344, k141_460_4377_2974, k141_516_10583_11326, k141_761_5952_6725, k141_516_11448_12674, k141_516_8510_9448, k141_761_5955_6710, k141_171_3402_1183

Subsystem: odd iso-branched-chain fatty acid biosynthesis